S1SBMLmodel (Benjamin-Reyes-S/MitoCore-curation-workflow): Histidine degradation
Organism: Homo sapiens
5 reactions and 4 genes.

- L-Histidine [cytosol] + 0.000118439 prot_pool pseudometabolite for unmeasured proteins [autoPACMEN] -> Ammonia [cytosol] + Urocanate [cytosol]. HISD L-Histidine --> Urocanate + Ammonia (EC 4.3.1.3), encoded by HAL. Rhea 21233, 21232; KEGG R01168; MetaNetX MNXR100639.
- H2O + Urocanate -> 4-Imidazolone-5-propanoate in the cytosol. URCN Urocanate + H2O --> 4-Imidazolone-5-propanoate (EC 4.2.1.49), encoded by UROC1. Rhea 13101; KEGG R02914; MetaNetX MNXR192047.
- H2O + 4-Imidazolone-5-propanoate -> H + N-Formimino-L-glutamate in the cytosol. IZPN 4-Imidazolone-5-propanoate + H2O --> N-Formimino-L-glutamate (EC 3.5.2.7), encoded by AMDHD1. Rhea 23660; KEGG R02288; MetaNetX MNXR145318.
- H [cytosol] + Tetrahydrofolate [cytosol] + N-Formimino-L-glutamate [cytosol] + 1.7792 prot_pool pseudometabolite for unmeasured proteins [autoPACMEN] -> L-Glutamate [cytosol] + 5-Formiminotetrahydrofolate [cytosol]. GluForTx 5-Formiminotetrahydrofolate + L-Glutamate --> Tetrahydrofolate + N-Formimino-L-glutamate (EC 2.1.2.5, 4.3.1.4), encoded by FTCD. Rhea 15097; KEGG R02287; MetaNetX MNXR192588.
- L-Glutamate [cytosol] + 5-Formiminotetrahydrofolate [cytosol] + 1.7792 prot_pool pseudometabolite for unmeasured proteins [autoPACMEN] -> H [cytosol] + Tetrahydrofolate [cytosol] + N-Formimino-L-glutamate [cytosol]. GluForTx 5-Formiminotetrahydrofolate + L-Glutamate --> Tetrahydrofolate + N-Formimino-L-glutamate (EC 2.1.2.5, 4.3.1.4), encoded by FTCD. Rhea 15097; KEGG R02287; MetaNetX MNXR192588.

Genes: HAL, UROC1, AMDHD1, FTCD